Acylglycerides metabolism in Homo sapiens
Subsystem of Generic genome-scale metabolic model of Homo sapiens (QuantitativeBiology/ai-hackathon-humangem), a genome-scale metabolic model of Homo sapiens. It holds 20 reactions and 37 genes.

1. lipoprotein lipase (chylomicron), EC 3.1.1.34, 3.1.1.23
   chylomicron => chylomicron remnant + 77243 TAG-chylomicron pool  (extracellular)
   Genes: MGLL or ABHD12 or SDC1 or ABHD6 or LPL or GPIHBP1
   Evidence: PMID 3942763, 1279089, 5057882, 8728311, 16200213

2. triacylglycerol acylhydrolase, EC 3.1.1.34
   H2O + TAG-chylomicron pool => 1,2-diacylglycerol-chylomicron pool + fatty acid-chylomicron pool  (extracellular)
   Genes: LPL

3. 1,2-diacyl-sn-glycerol acylhydrolase, EC 3.1.1.3
   1,2-diacylglycerol-chylomicron pool + H2O => 1-acylglycerol-chylomicron pool + fatty acid-chylomicron pool  (extracellular)
   Genes: PNPLA4 or LIPE or PNPLA3 or LIPG or AADAC or DAGLA or DAGLB or LIPC or CEL or PNLIP or PNPLA2 or LIPF or PNLIPRP1 or PNLIPRP3 or PNLIPRP2
   Evidence: PMID 11040182, 1379598, 11812220, 15224187

4. 1-acylglycerol acylhydrolase, EC 3.1.1.23
   1-acylglycerol-chylomicron pool + H2O => fatty acid-chylomicron pool + glycerol  (cytosol)
   Genes: MGLL or ABHD12 or ABHD6
   Evidence: PMID 2318975, 15272052, 8526865, 889853, 9341166

5. 1,2-diacyl-sn-glycerol acylhydrolase, EC 3.1.1.3
   1,2-diacylglycerol-LD-PI pool + H2O => 1-acylglycerol-LD-PI pool + H+ + fatty acid pool  (cytosol)
   Genes: PNPLA4 or LIPE or PNPLA3 or LIPG or AADAC or DAGLA or DAGLB or LIPC or CEL or PNLIP or PNPLA2 or LIPF or PNLIPRP1 or PNLIPRP3 or PNLIPRP2
   Evidence: PMID 11812220, 15224187

6. 1-acylglycerol acylhydrolase, EC 3.1.1.23
   1-acylglycerol-LD-PI pool + H2O => glycerol + H+ + fatty acid pool  (cytosol)
   Genes: MGLL or ABHD12 or ABHD6
   Evidence: PMID 15272052, 8526865, 889853, 9341166

7. 1,2-diacyl-sn-glycerol acylhydrolase, EC 3.1.1.3
   1,2-diacylglycerol-LD-PC pool + H2O => 1-acylglycerol-LD-PC pool + H+ + fatty acid pool  (cytosol)
   Genes: PNPLA4 or LIPE or PNPLA3 or LIPG or AADAC or DAGLA or DAGLB or LIPC or CEL or PNLIP or PNPLA2 or LIPF or PNLIPRP1 or PNLIPRP3 or PNLIPRP2
   Evidence: PMID 11812220, 15224187

8. 1-acylglycerol acylhydrolase, EC 3.1.1.23
   1-acylglycerol-LD-PC pool + H2O => glycerol + H+ + fatty acid pool  (cytosol)
   Genes: MGLL or ABHD12 or ABHD6
   Evidence: PMID 15272052, 8526865, 889853, 9341166

9. 1,2-diacyl-sn-glycerol acylhydrolase, EC 3.1.1.3
   1,2-diacylglycerol-LD-PE pool + H2O => 1-acylglycerol-LD-PE pool + H+ + fatty acid pool  (cytosol)
   Genes: PNPLA4 or LIPE or PNPLA3 or LIPG or AADAC or DAGLA or DAGLB or LIPC or CEL or PNLIP or PNPLA2 or LIPF or PNLIPRP1 or PNLIPRP3 or PNLIPRP2
   Evidence: PMID 11812220, 15224187

10. 1-acylglycerol acylhydrolase, EC 3.1.1.23
   1-acylglycerol-LD-PE pool + H2O => glycerol + H+ + fatty acid pool  (cytosol)
   Genes: MGLL or ABHD12 or ABHD6
   Evidence: PMID 15272052, 8526865, 889853, 9341166

11. 1,2-diacyl-sn-glycerol acylhydrolase, EC 3.1.1.3
   1,2-diacylglycerol-LD-PS pool + H2O => 1-acylglycerol-LD-PS pool + H+ + fatty acid pool  (cytosol)
   Genes: PNPLA4 or LIPE or PNPLA3 or LIPG or AADAC or DAGLA or DAGLB or LIPC or CEL or PNLIP or PNPLA2 or LIPF or PNLIPRP1 or PNLIPRP3 or PNLIPRP2
   Evidence: PMID 11812220, 15224187

12. 1-acylglycerol acylhydrolase, EC 3.1.1.23
   1-acylglycerol-LD-PS pool + H2O => glycerol + H+ + fatty acid pool  (cytosol)
   Genes: MGLL or ABHD12 or ABHD6
   Evidence: PMID 15272052, 8526865, 889853, 9341166

13. 1,2-diacyl-sn-glycerol acylhydrolase, EC 3.1.1.3
   1,2-diacylglycerol-LD-SM pool + H2O => 1-acylglycerol-LD-SM pool + H+ + fatty acid pool  (cytosol)
   Genes: PNPLA4 or LIPE or PNPLA3 or LIPG or AADAC or DAGLA or DAGLB or LIPC or CEL or PNLIP or PNPLA2 or LIPF or PNLIPRP1 or PNLIPRP3 or PNLIPRP2
   Evidence: PMID 11812220, 15224187

14. 1-acylglycerol acylhydrolase, EC 3.1.1.23
   1-acylglycerol-LD-SM pool + H2O => glycerol + H+ + fatty acid pool  (cytosol)
   Genes: MGLL or ABHD12 or ABHD6
   Evidence: PMID 15272052, 8526865, 889853, 9341166

15. Acyl-CoA:glycerone-phosphate O-acyltransferase, EC 2.3.1.42
   DHAP + acyl-CoA pool => acylglycerone-phosphate + CoA  (cytosol)
   Genes: GNPAT

16. ATP:1,2-diacylglycerol 3-phosphotransferase, EC 2.7.1.107
   1,2-diacylglycerol-LD-TAG pool + ATP => ADP + H+ + phosphatidate-LD-TAG pool  (cytosol)
   Genes: DGKG or DGKA or DGKD or DGKH or DGKB or DGKQ or DGKZ or DGKE or DGKI or DGKK

17. acyl-CoA:1,2-diacyl-sn-glycerol O-acyltransferase, EC 2.3.1.20, 2.3.1.22
   1,2-diacylglycerol-LD-TAG pool + acyl-CoA pool => CoA + TAG-LD pool  (cytosol)
   Genes: DGAT2 or MOGAT3 or MOGAT1 or MOGAT2 or DGAT1
   Evidence: PMID 9789033

18. triacylglycerol acylhydrolase, EC 3.1.1.3
   H2O + TAG-LD pool => 1,2-diacylglycerol-LD-TAG pool + H+ + fatty acid pool  (cytosol)
   Genes: PNPLA4 or LIPE or PNPLA3 or LIPG or AADAC or DAGLA or DAGLB or LIPC or CEL or PNLIP or PNPLA2 or LIPF or PNLIPRP1 or PNLIPRP3 or PNLIPRP2
   Evidence: PMID 11812220, 15224187

19. 1,2-diacyl-sn-glycerol acylhydrolase, EC 3.1.1.3
   1,2-diacylglycerol-LD-TAG pool + H2O => 1-acylglycerol-LD-TG1 pool + H+ + fatty acid pool  (cytosol)
   Genes: PNPLA4 or LIPE or PNPLA3 or LIPG or AADAC or DAGLA or DAGLB or LIPC or CEL or PNLIP or PNPLA2 or LIPF or PNLIPRP1 or PNLIPRP3 or PNLIPRP2
   Evidence: PMID 11812220, 15224187

20. 1-acylglycerol acylhydrolase, EC 3.1.1.23
   1-acylglycerol-LD-TG1 pool + H2O => glycerol + H+ + fatty acid pool  (cytosol)
   Genes: MGLL or ABHD12 or ABHD6
   Evidence: PMID 15272052, 8526865, 889853, 9341166